Path2Models BMID000000141243: alpha-Linolenic acid metabolism
Organism: Pseudomonas aeruginosa (strain LESB58)
11 reactions and 25 genes.
The model assigns no subsystems; reactions are grouped by the KEGG pathway of their KEGG reaction, so a group may be only a fragment of its pathway. Arrows are two-way because the pipeline did not curate directions.

- CoA + OPC4-3-ketoacyl-CoA <=> acetyl-CoA(4-) + jasmonoyl-CoA in the intracellular. R07899 (EC 2.3.1.16), encoded by PLES_16061 or PLES_20491 or PLES_21231 or MetaCyc_GHJW_225_MONOMER or MetaCyc_GHJW_2080_MONOMER.
- H2O + jasmonoyl-CoA <=> H(+) + CoA + (+)-7-iso-jasmonate in the intracellular. R07902 (EC 3.1.2.20, 3.2.1.-), encoded by MetaCyc_GHJW_1049_MONOMER or MetaCyc_GHJW_2224_MONOMER or MetaCyc_GHJW_2239_MONOMER.
- CoA + OPC6-3-ketoacyl-CoA <=> acetyl-CoA(4-) + OPC4-CoA in the intracellular. R07895 (EC 2.3.1.16), encoded by PLES_16061 or PLES_20491 or PLES_21231 or MetaCyc_GHJW_225_MONOMER or MetaCyc_GHJW_2080_MONOMER.
- CoA + OPC8-3-ketoacyl-CoA <=> acetyl-CoA(4-) + OPC6-CoA in the intracellular. R07891 (EC 2.3.1.16), encoded by PLES_16061 or PLES_20491 or PLES_21231 or MetaCyc_GHJW_225_MONOMER or MetaCyc_GHJW_2080_MONOMER.
- H2O + OPC4-trans-2-enoyl-CoA <=> OPC4-3-hydroxyacyl-CoA in the intracellular. R07897 (EC 4.2.1.17, 4.2.1.74), encoded by MetaCyc_GHJW_1461_MONOMER or MetaCyc_GHJW_1652_MONOMER or MetaCyc_GHJW_2255_MONOMER or MetaCyc_GHJW_2345_MONOMER or MetaCyc_GHJW_3549_MONOMER or MetaCyc_GHJW_3630_MONOMER or MetaCyc_GHJW_3746_MONOMER or MetaCyc_GHJW_4354_MONOMER or MetaCyc_GHJW_4657_MONOMER or MetaCyc_GHJW_4658_MONOMER or MetaCyc_GHJW_4773_MONOMER or MetaCyc_GHJW_5457_MONOMER.
- H(+) + NADH(2-) + OPC4-3-ketoacyl-CoA <=> OPC4-3-hydroxyacyl-CoA + NAD(+) in the intracellular. R07898 (EC 1.1.1.211, 1.1.1.35), encoded by MetaCyc_GHJW_1462_MONOMER or MetaCyc_GHJW_3641_MONOMER or MetaCyc_GHJW_5673_MONOMER or MetaCyc_GHJW_5878_MONOMER.
- H(+) + NADH(2-) + OPC8-3-ketoacyl-CoA <=> OPC8-3-hydroxyacyl-CoA + NAD(+) in the intracellular. R07890 (EC 1.1.1.211, 1.1.1.35), encoded by MetaCyc_GHJW_1462_MONOMER or MetaCyc_GHJW_3641_MONOMER or MetaCyc_GHJW_5673_MONOMER or MetaCyc_GHJW_5878_MONOMER.
- H2O + OPC8-trans-2-enoyl-CoA <=> OPC8-3-hydroxyacyl-CoA in the intracellular. R07889 (EC 4.2.1.17, 4.2.1.74), encoded by MetaCyc_GHJW_1461_MONOMER or MetaCyc_GHJW_1652_MONOMER or MetaCyc_GHJW_2255_MONOMER or MetaCyc_GHJW_2345_MONOMER or MetaCyc_GHJW_3549_MONOMER or MetaCyc_GHJW_3630_MONOMER or MetaCyc_GHJW_3746_MONOMER or MetaCyc_GHJW_4354_MONOMER or MetaCyc_GHJW_4657_MONOMER or MetaCyc_GHJW_4658_MONOMER or MetaCyc_GHJW_4773_MONOMER or MetaCyc_GHJW_5457_MONOMER.
- H(+) + NADH(2-) + OPC6-3-ketoacyl-CoA <=> OPC6-3-hydroxyacyl-CoA + NAD(+) in the intracellular. R07894 (EC 1.1.1.211, 1.1.1.35), encoded by MetaCyc_GHJW_1462_MONOMER or MetaCyc_GHJW_3641_MONOMER or MetaCyc_GHJW_5673_MONOMER or MetaCyc_GHJW_5878_MONOMER.
- H2O + OPC6-trans-2-enoyl-CoA <=> OPC6-3-hydroxyacyl-CoA in the intracellular. R07893 (EC 4.2.1.17, 4.2.1.74), encoded by MetaCyc_GHJW_1461_MONOMER or MetaCyc_GHJW_1652_MONOMER or MetaCyc_GHJW_2255_MONOMER or MetaCyc_GHJW_2345_MONOMER or MetaCyc_GHJW_3549_MONOMER or MetaCyc_GHJW_3630_MONOMER or MetaCyc_GHJW_3746_MONOMER or MetaCyc_GHJW_4354_MONOMER or MetaCyc_GHJW_4657_MONOMER or MetaCyc_GHJW_4658_MONOMER or MetaCyc_GHJW_4773_MONOMER or MetaCyc_GHJW_5457_MONOMER.
- dioxygen + alpha-linolenate <=> (9Z,11E,13S,15Z)-13-hydroperoxyoctadeca-9,11,15-trienoate in the intracellular. R07869 (EC 1.13.11.12), encoded by MetaCyc_GHJW_4202_MONOMER.

Genes: PLES_16061, PLES_20491, PLES_21231, MetaCyc_GHJW_225_MONOMER, MetaCyc_GHJW_2080_MONOMER, MetaCyc_GHJW_1049_MONOMER, MetaCyc_GHJW_2224_MONOMER, MetaCyc_GHJW_2239_MONOMER, MetaCyc_GHJW_1461_MONOMER, MetaCyc_GHJW_1652_MONOMER, MetaCyc_GHJW_2255_MONOMER, MetaCyc_GHJW_2345_MONOMER, MetaCyc_GHJW_3549_MONOMER, MetaCyc_GHJW_3630_MONOMER, MetaCyc_GHJW_3746_MONOMER, MetaCyc_GHJW_4354_MONOMER, MetaCyc_GHJW_4657_MONOMER, MetaCyc_GHJW_4658_MONOMER, MetaCyc_GHJW_4773_MONOMER, MetaCyc_GHJW_5457_MONOMER, MetaCyc_GHJW_4202_MONOMER, MetaCyc_GHJW_1462_MONOMER, MetaCyc_GHJW_3641_MONOMER, MetaCyc_GHJW_5673_MONOMER, MetaCyc_GHJW_5878_MONOMER